MetaCyc:purine deoxyribonucleosides salvage in an organism or community that the file does not name
Subsystem of Model Exported from COBRA Toolbox (emilpaulitz/PCM), a genome-scale metabolic model of an organism or community that the file does not name. It holds 6 reactions and 3 genes.

reaction | equation | compartment | EC | gene rule | PMID
ATP:dADP phosphotransferase | Adenosine 5-triphosphate + dADP → Adenosine 5-diphosphate + dATP | chloroplast | 2.7.4.6 | ATAre_6_5G61300 | -
ATP:dAMP phosphotransferase (reversible) | Adenosine 5-diphosphate + dADP → Adenosine 5-triphosphate + dAMP | chloroplast | - | ATAre_6_5G35360 | -
ATP:dAMP phosphotransferase | Adenosine 5-triphosphate + dAMP → Adenosine 5-diphosphate + dADP | chloroplast | - | ATAre_6_5G35360 | -
ATP:dAMP phosphotransferase (reversible) | Adenosine 5-diphosphate + dADP → Adenosine 5-triphosphate + dAMP | chloroplast | - | ATAre_6_5G46380 | -
ATP:dAMP phosphotransferase | Adenosine 5-triphosphate + dAMP → Adenosine 5-diphosphate + dADP | chloroplast | - | ATAre_6_5G46380 | -
ATP:dGDP phosphotransferase | Adenosine 5-triphosphate + H+, proton + dGDP → Adenosine 5-diphosphate + dGTP | chloroplast | - | ATAre_6_5G61300 | -

Genes: ATAre_6_5G61300, ATAre_6_5G35360, ATAre_6_5G46380